One subsystem of AGORA2 Streptococcus mutans TCI 278, a genome-scale metabolic model of Streptococcus mutans TCI 278, version 2.01: 5 reactions and 3 genes.

- CMP-N-acetyl-beta-neuraminate(2-) + alpha-N-acetylneuraminosyl-(2->3)-beta-D-galactosyl-(1->4)-beta-D-glucosylceramide(1-) ⇌ CMP + GD3 + H+ in the cytosol. CMP-N-acetylneuraminate:alpha-N-acetylneuraminyl-2,3-beta-D-galactoside alpha-2,8-N-acetylneuraminyltransferase, encoded by KC5_RS0102530.
- alpha-N-Acetylneuraminyl-2,3-beta-D-galactosyl-R + CMP-N-acetyl-beta-neuraminate(2-) ⇌ alpha-N-Acetylneuraminyl-2,8-alpha-N-acetylneuraminyl-2,3-beta-D- galactosyl-R + CMP + H+ in the cytosol. CMP-N-acetylneuraminate:alpha-N-acetylneuraminyl-2,3-beta-D-galactoside alpha-2,8-N-acetylneuraminyltransferase, encoded by KC5_RS0102530.
- N-acetylneuraminate + GT1b ⇌ GQ1 + H2O in the cytosol. Acylneuraminyl hydrolase, encoded by KC5_RS0104300.
- N-acetylneuraminate + D-galactosyl-N-acylsphingosine + H+ ⇌ N-Acetylneuraminyl-Galactosylceramide + H2O in the cytosol. Acylneuraminyl hydrolase, encoded by KC5_RS0104300.
- D-Fuconate ⇌ 2-Dehydro-3-deoxy-D-fuconate + H2O in the cytosol. D-Fuconate hydro-lyase, encoded by WP_002267636.1.

Genes: KC5_RS0102530, KC5_RS0104300, WP_002267636.1

Subsystem: N-glycan degradation